# Cardiolipin Biosynthesis CL(11:0/11:0/i-15:0/i-16:0) (SMP0257269)

Organism: Mus musculus
Category: Metabolite Pathway / Metabolic

## Description
Cardiolipin (CL) is an important component of the inner mitochondrial membrane where it constitutes about 20% of the total lipid composition. It is essential for the optimal function of numerous enzymes that are involved in mitochondrial energy metabolism (Wikipedia). Cardiolipin biosynthesis occurs mainly in the mitochondria, but there also exists an alternative synthesis route for CDP-diacylglycerol that takes place in the endoplasmic reticulum. This second route may supplement this pathway. All membrane-localized enzymes are coloured dark green in the image. First, dihydroxyacetone phosphate (or glycerone phosphate) from glycolysis is used by the cytosolic enzyme glycerol-3-phosphate dehydrogenase [NAD(+)] to synthesize sn-glycerol 3-phosphate. Second, the mitochondrial outer membrane enzyme glycerol-3-phosphate acyltransferase esterifies an acyl-group to the sn-1 position of sn-glycerol 3-phosphate to form 1-acyl-sn-glycerol 3-phosphate (lysophosphatidic acid or LPA). Third, the enzyme 1-acyl-sn-glycerol-3-phosphate acyltransferase converts LPA into phosphatidic acid (PA or 1,2-diacyl-sn-glycerol 3-phosphate) by esterifying an acyl-group to the sn-2 position of the glycerol backbone. PA is then transferred to the inner mitochondrial membrane to continue cardiolipin synthesis. Fourth, magnesium-dependent phosphatidate cytidylyltransferase catalyzes the conversion of PA into CDP-diacylglycerol. Fifth, CDP-diacylglycerol--glycerol-3-phosphate 3-phosphatidyltransferase synthesizes phosphatidylglycerophosphate (PGP). Sixth, phosphatidylglycerophosphatase and protein-tyrosine phosphatase dephosphorylates PGP to form phosphatidylglycerol (PG). Last, cardiolipin synthase catalyzes the synthesis of cardiolipin by transferring a phosphatidyl group from a second CDP-diacylglycerol to PG. It requires a divalent metal cation cofactor.

## Proteins
Glycerol-3-phosphate dehydrogenase [NAD(+)], cytoplasmic (Gpd1, P13707); Glycerol-3-phosphate dehydrogenase [NAD(+)], cytoplasmic (Gpd1, Q5DTS5); 1-Acyl-sn-glycerol-3-phosphate acyltransferase epsilon (Agpat5, Q9D1E8); 1-acyl-sn-glycerol-3-phosphate acyltransferase epsilon (Agpat5, Q8CGN6); Phosphatidate cytidylyltransferase 2 (Cds2, Q99L43); Phosphatidate cytidylyltransferase 2 (Cds2, Q6NSU1); CDP-diacylglycerol--glycerol-3-phosphate 3-phosphatidyltransferase, mitochondrial (Pgs1, Q8BHF7); CDP-diacylglycerol--glycerol-3-phosphate 3-phosphatidyltransferase, mitochondrial (Pgs1, Q8R4R7); Phosphatidylglycerophosphatase and protein-tyrosine phosphatase 1 (Ptpmt1, Q66GT5); Phosphatidylglycerophosphatase and protein-tyrosine phosphatase 1 (Ptpmt1, Q9D622); Glycerol-3-phosphate acyltransferase; Cardiolipin synthase

## Genes in the diagram
Gpam, Crls1

## Metabolites
CDP-DG(i-15:0/i-16:0); Coenzyme A; Cytidine monophosphate; Cytidine triphosphate; Dihydroxyacetone phosphate; Glycerol 3-phosphate; Hydrogen Ion; NAD; NADH; PG(16:0/16:0); Phosphate; Pyrophosphate; Undecanoyl-CoA; Water

## Reactions among these elements
1. Dihydroxyacetone phosphate + NADH => Glycerol 3-phosphate + NAD; catalysed by Glycerol-3-phosphate dehydrogenase [NAD(+)], cytoplasmic (Gpd1)

## References
PMID 3027100, PMID 3755721, PMID 3015943, PMID 1721057, PMID 16682971, PMID 16141072